Amino Acid Metabolism in an organism or community that the file does not name
Subsystem of 2751_or_mb1_mdr_rdr_dp_mb2_lib_bz_fix (JorgeAEP/JorgeEspejel_MasterThesis), a genome-scale metabolic model of an organism or community that the file does not name. It holds 30 reactions and 10 genes.
The model file names no subsystems; reactions are grouped by the subsystem or pathway that their identifiers have in BiGG, VMH, KEGG or MetaCyc, so a group may be only a fragment of its pathway.

reaction | equation | compartment | EC | gene rule | PMID
Acetolactate synthase | (S)-2-Acetolactate + Thiamine diphosphate <-> Pyruvate + Hydroxy ethyl Thiamin diphosphate | cytosol | 2.2.1.6 | MPMADM_05001 | -
O3-Acetyl-L-serine acetate-lyase (adding hydrogen sulfide) | O-Acetyl-L-serine + Reduced thioredoxin + Thiosulfate -> Acetate + L-Cysteine + Sulfite + Oxidized thioredoxin + H+ | cytosol | - | MPMADM_00953 or MPMADM_00409 | -
Aspartate transaminase | 2-Oxoglutarate + L-Cysteine -> L-Glutamate + Mercaptopyruvate | cytosol | - | - | -
Aminopeptidase | Ala L glu L + H2O <-> L-Alanine + L-Glutamate | cytosol | - | MPMADM_01321 | -
L-alanine dehydrogenase | L-Alanine + H2O + NAD+ -> H+ + NADH + Ammonium + Pyruvate | cytosol | 1.4.1.1 | MPMADM_00573 or MPMADM_01006 or MPMADM_02051 | -
Aminopeptidase | Ala-Gln + H2O <-> L-Alanine + L-Glutamine | cytosol | - | MPMADM_01321 | -
Aminopeptidase | Ala L asp L + H2O <-> L-Alanine + L-Aspartate | cytosol | - | MPMADM_01321 | -
Aminopeptidase | H+ + H2O + Met L ala L C8H16N2O3S <-> L-Alanine + L-Methionine | cytosol | - | MPMADM_01321 | -
Aminopeptidase | Ala-L-Thr-L + H2O <-> L-Alanine + L-Threonine | cytosol | - | MPMADM_01321 | -
Aminopeptidase | L-alanylglycine + H2O <-> L-Alanine + Glycine | cytosol | - | MPMADM_01321 | -
Aminopeptidase | Ala-Leu + H2O <-> L-Alanine + L-Leucine | cytosol | - | MPMADM_01321 | -
Aminopeptidase | Ala-His + H2O <-> L-Alanine + L-Histidine | cytosol | - | MPMADM_01321 | -
Gly-Leu aminopeptidase | H2O + Gly-Leu <-> Glycine + L-Leucine | cytosol | - | MPMADM_01321 | -
Aminopeptidase | Gly asn L + H2O <-> L-Asparagine + Glycine | cytosol | - | MPMADM_01321 | -
Aminopeptidase | Gly asp L + H2O <-> L-Aspartate + Glycine | cytosol | - | MPMADM_01321 | -
Aminopeptidase | Gly-Gln + H2O <-> L-Glutamine + Glycine | cytosol | - | MPMADM_01321 | -
Pyridoxal-5-phosphate synthase | Glyceraldehyde 3-phosphate + L-Glutamine + Alpha-D-Ribose 5-phosphate -> L-Glutamate + 3 H2O + H+ + Pyridoxal 5'-phosphate + Phosphate | cytosol | - | MPMADM_00488 | -
Aminopeptidase | Gly glu L + H2O <-> L-Glutamate + Glycine | cytosol | - | MPMADM_01321 | -
Aminopeptidase | Gly-Met + H2O <-> Glycine + L-Methionine | cytosol | - | MPMADM_01321 | -
Gly-Cys aminopeptidase | H2O + Gly-Cys <-> L-Cysteine + Glycine | cytosol | - | MPMADM_01321 | -
Gly-Phe aminopeptidase | H2O + Gly-Phe <-> Glycine + L-Phenylalanine | cytosol | - | MPMADM_01321 | -
Gly-Try aminopeptidase | H2O + Gly-Tyr <-> Glycine + L-Tyrosine | cytosol | - | MPMADM_01321 | -
Phospho-threonine phosphatase | H2O + L-Threonine O-3-phosphate <-> Phosphate + L-Threonine | cytosol | - | MPMADM_01560 | -
Aminopeptidase | H2O + Gly pro L C7H12N2O3 -> Glycine + H+ + L-Proline | cytosol | - | MPMADM_01321 | -
Aminopeptidase | H2O + Proline-histidine-glutamine tripeptide -> L-Glutamate + L-Histidine + L-Proline | cytosol | - | MPMADM_01321 | -
Aminopeptidase | H2O + Lysine-glutamine-glycine tripeptide -> L-Glutamate + Glycine + L-Lysine | cytosol | - | MPMADM_01321 | -
Aminopeptidase | Glycine-glycine-glutamine tripeptide + H2O -> L-Glutamine + 2 Glycine | cytosol | - | MPMADM_01321 | -
Aminopeptidase | H2O + Serine-glutamine-glycine tripeptide -> L-Glutamate + Glycine + L-Serine | cytosol | - | MPMADM_01321 | -
3',5'-bisphosphate nucleotidase | H2O + Adenosine 3',5'-bisphosphate -> AMP + Phosphate | cytosol | - | - | -
Cystathionine gamma-lyase | O-Acetyl-L-serine + L-Homocysteine -> Acetate + L-Cystathionine + H+ | cytosol | - | MPMADM_04380 | -